Organism: Homo sapiens
Category: Metabolite Pathway / Metabolic

Reactions
1. NADH + Dihydroxyacetone phosphate + Hydrogen Ion => NAD + Glycerol 3-phosphate; catalyst: Glycerol-3-phosphate dehydrogenase [NAD(+)], cytoplasmic (GPD1)
2. Decanoyl-CoA + Glycerol 3-phosphate => Coenzyme A + LPA(10:0/0:0); catalyst: Glycerol-3-phosphate acyltransferase 1, mitochondrial (GPAM)
3. Isododecanoyl-CoA + LPA(10:0/0:0) => Coenzyme A + PA(10:0/i-12:0); catalyst: 1-acyl-sn-glycerol-3-phosphate acyltransferase alpha (AGPAT1)
4. Water + PA(10:0/i-12:0) => DG(10:0/i-12:0/0:0) + Phosphate; catalyst: Phosphatidate phosphatase LPIN1 (LPIN1)
5. DG(10:0/i-12:0/0:0) + Anteisopentacosanoyl-CoA => Coenzyme A + TG(10:0/i-12:0/a-25:0); catalyst: Diacylglycerol O-acyltransferase 1 (DGAT1)

Linked pathways
Glycolysis via Dihydroxyacetone phosphate

Proteins
Glycerol-3-phosphate acyltransferase 1, mitochondrial (GPAM, Q9HCL2); Glycerol-3-phosphate dehydrogenase [NAD(+)], cytoplasmic (GPD1, P21695); 1-acyl-sn-glycerol-3-phosphate acyltransferase alpha (AGPAT1, Q99943); Diacylglycerol O-acyltransferase 1 (DGAT1, O75907); Phosphatidate phosphatase LPIN1 (LPIN1, Q14693)

Metabolites
Anteisopentacosanoyl-CoA; Coenzyme A; DG(10:0/i-12:0/0:0); Decanoyl-CoA; Dihydroxyacetone phosphate; Glycerol 3-phosphate; Hydrogen Ion; Isododecanoyl-CoA; LPA(10:0/0:0); NAD; NADH; PA(10:0/i-12:0); Phosphate; TG(10:0/i-12:0/a-25:0); Water

Summary
A triglyceride (TG, triacylglycerol, TAG, or triacylglyceride) is an ester derived from glycerol and three fatty acids. Triglycerides are the main constituents of body fat in humans and other animals, as well as vegetable fat. They are also present in the blood to enable the bidirectional transference of adipose fat and blood glucose from the liver, and are a major component of human skin oils. (Wikipedia) De novo biosynthesis of triglycerides is also known as the phosphatidic acid pathway, and it is mainly associated with the liver and adipose tissue. All membrane-localized enzymes are coloured dark green in the image. First, dihydroxyacetone phosphate (or glycerone phosphate) from glycolysis is used by the cytosolic enzyme glycerol-3-phosphate dehydrogenase [NAD(+)] to synthesize sn-glycerol 3-phosphate. Second, the mitochondrial outer membrane enzyme glycerol-3-phosphate acyltransferase esterifies an acyl-group to the sn-1 position of sn-glycerol 3-phosphate to form 1-acyl-sn-glycerol 3-phosphate (lysophosphatidic acid or LPA). The next three steps are localized to the endoplasmic reticulum membrane. The enzyme 1-acyl-sn-glycerol-3-phosphate acyltransferase converts LPA into phosphatidic acid (1,2-diacyl-sn-glycerol 3-phosphate) by esterifying an acyl-group to the sn-2 position of the glycerol backbone. Next, magnesium-dependent phosphatidate phosphatase catalyzes the conversion of phosphatidic acid into diacylglycerol. Last, the enzyme diacylglycerol O-acyltransferase synthesizes triacylglycerol from diacylglycerol and a fatty acyl-CoA.

References
PMID 18238778, PMID 21873652, PMID 16214399, PMID 8944226, PMID 24549054, PMID 7772607, PMID 14702039, PMID 17974005

Pathway: De Novo Triacylglycerol Biosynthesis TG(10:0/i-12:0/a-25:0) (SMP0032078, PW032977)